One subsystem of AGORA2 Mycobacterium avium subsp paratuberculosis S397, a genome-scale metabolic model of Mycobacterium avium subsp paratuberculosis S397, version 2.01: 12 reactions and 19 genes.
Reactions are grouped by the subsystem they have in other AGORA2 strains.

1. D-Glutamate hydro-lyase (cyclizing)
   D-Glutamate ⇌ 5-Oxo-D-proline + H2O  (cytoplasm)
   Genes: MAPS_RS01020 or WP_003872300.1

2. glutamate racemase, EC 5.1.1.3
   D-Glutamate ⇌ L-glutamate  (cytoplasm)
   Genes: 1010838.3.1092.peg

3. 4-aminobutyrate transaminase, EC 2.6.1.19
   4-Aminobutanoate + 2-Oxoglutarate ⇌ L-glutamate + Succinic semialdehyde  (cytoplasm)
   Genes: MAPS_RS02925

4. L-Alanine Transaminase, EC 2.6.1.2
   2-Oxoglutarate + L-alanine ⇌ L-glutamate + Pyruvate  (cytoplasm)
   Genes: 1010838.3.1760.peg

5. ATP:L-glutamate 1-phosphotransferase
   ATP + L-glutamate + H+ ⇌ ADP + L-Glutamyl 1-phosphate  (cytoplasm)
   Genes: WP_003877645.1 or WP_003873414.1 or MAPS_RS19215

6. Glutamine Synthetase, EC 6.3.1.2
   ATP + L-glutamate + Ammonium → ADP + L-glutamine + H+ + phosphate  (cytoplasm)
   Genes: 1010838.3.235_18.peg or 1010838.3.239_18.peg

7. L-Glutamate:NADP+ oxidoreductase (transaminating), EC 1.4.1.13
   2 L-glutamate + NADP+ ⇌ 2-Oxoglutarate + L-glutamine + H+ + NADPH  (cytoplasm)
   Genes: MAPS_RS00115 and MAPS_RS00120

8. glutamate synthase (NADH2), EC 1.4.1.13
   2-Oxoglutarate + L-glutamine + H+ + NADH → 2 L-glutamate + NAD+  (cytoplasm)
   Genes: 1010838.3.22_1.peg or 1010838.3.23_2.peg

9. Glutamate Decarboxylase, EC 4.1.1.15
   L-glutamate + H+ → 4-Aminobutanoate + CO2  (cytoplasm)
   Genes: MAPS_RS06555 or WP_003873418.1 or MAPS_RS02110

10. glutamate dehydrogenase (NAD), EC 1.4.1.4
   L-glutamate + H2O + NAD+ → 2-Oxoglutarate + H+ + NADH + Ammonium  (cytoplasm)
   Genes: 1010838.3.3639_7.peg

11. 1-pyrroline-5-carboxylate dehydrogenase, EC 1.5.1.12
   1-Pyrroline-5-carboxylate + 2 H2O + NAD+ → L-glutamate + H+ + NADH  (cytoplasm)
   Genes: MAPS_RS16435

12. 1-pyrroline-5-carboxylate dehydrogenase, EC 1.5.1.12
   L-Glutamate 5-semialdehyde + H2O + NAD+ → L-glutamate + 2 H+ + NADH  (cytoplasm)
   Genes: MAPS_RS16435

Subsystem: Glutamate metabolism